EMBL GEMs Lactobacillus acidipiscis ACA DC 1533: Cofactor and Prosthetic Group Biosynthesis
Organism: Lactobacillus acidipiscis ACA DC 1533
58 reactions and 40 genes.
The model file names no subsystems; reactions are grouped by the subsystem or pathway that their identifiers have in BiGG, VMH, KEGG or MetaCyc, so a group may be only a fragment of its pathway.

reaction | equation | compartment | EC | gene rule | PMID
AMMQLT8: S-adenosylmethione:2-demthylmenaquinole methyltransferase (menaquinone 8) | 2-Demethylmenaquinol 8 + S-Adenosyl-L-methionine -> S-Adenosyl-L-homocysteine + H+ + Menaquinol 8 | cytosol | 2.1.1.163 | BQ5903_RS07795 [WP_079579291_1] | -
BTS3r: Biotin synthase | Dethiobiotin + 2 Sulfur <-> Biotin + Hydrogen sulfide | cytosol | 2.8.1.6 | - | -
DHFS: Dihydrofolate synthase | ATP + Dihydropteroate + L-Glutamate -> ADP + 7,8-Dihydrofolate + H+ + Phosphate | cytosol | 6.3.2.17 | BQ5903_RS07070 [WP_010494734_1] | -
DHFR: Dihydrofolate reductase | 7,8-Dihydrofolate + H+ + NADPH <-> NADP+ + 5,6,7,8-Tetrahydrofolate | cytosol | 1.5.1.3 | BQ5903_RS11910 [WP_010495720_1] | -
GTHOr: Glutathione oxidoreductase | Oxidized glutathione + H+ + NADPH <-> 2 Reduced glutathione + NADP+ | cytosol | 1.8.1.7 | BQ5903_RS03240 [WP_079578830_1] or BQ5903_RS10530 [WP_079579504_1] or BQ5903_RS11390 [WP_079579579_1] or BQ5903_RS11635 [WP_079579606_1] | -
GTPCI: GTP cyclohydrolase I | GTP + H2O -> 2-Amino-4-hydroxy-6-(erythro-1,2,3-trihydroxypropyl)dihydropteridine triphosphate + Formate + H+ | cytosol | 3.5.4.16 | - | -
DNTPPA: Dihydroneopterin triphosphate pyrophosphatase | 2-Amino-4-hydroxy-6-(erythro-1,2,3-trihydroxypropyl)dihydropteridine triphosphate + H2O -> Dihydroneopterin monophosphate + H+ + Diphosphate | cytosol | 3.6.1.67 | BQ5903_RS02745 [WP_010497210_1] or BQ5903_RS06080 [WP_079579139_1] | -
DNMPPA: Dihydroneopterin monophosphate dephosphorylase | Dihydroneopterin monophosphate + H2O -> Dihydroneopterin + Phosphate | cytosol | 3.6.1.- | BQ5903_RS06080 [WP_079579139_1] | -
GTPDPK: GTP diphosphokinase | ATP + GTP -> AMP + Guanosine 3'-diphosphate 5'-triphosphate + H+ | cytosol | 2.7.6.5 | BQ5903_RS05865 [WP_010496056_1] | -
GDPTPDP: Guanosine 3'-diphosphate 5'-triphosphate 3'-diphosphatase | Guanosine 3'-diphosphate 5'-triphosphate + H2O -> GTP + Diphosphate | cytosol | 3.1.7.2 | - | -
HETZK: Hydroxyethylthiazole kinase | 4-Methyl-5-(2-hydroxyethyl)-thiazole + ATP -> 4-Methyl-5-(2-phosphoethyl)-thiazole + ADP + H+ | cytosol | 2.7.1.50 | - | -
TMPPP: Thiamine-phosphate diphosphorylase | 2-Methyl-4-amino-5-hydroxymethylpyrimidine diphosphate + 4-Methyl-5-(2-phosphoethyl)-thiazole + H+ -> Diphosphate + Thiamin monophosphate | cytosol | 2.5.1.3 | - | -
TMPK: Thiamine-phosphate kinase | ATP + Thiamin monophosphate -> ADP + Thiamine diphosphate | cytosol | 2.7.4.16 | - | -
HMPK1: Hydroxymethylpyrimidine kinase (ATP) | 4-Amino-5-hydroxymethyl-2-methylpyrimidine + ATP -> 4-Amino-2-methyl-5-phosphomethylpyrimidine + ADP + H+ | cytosol | 2.7.1.49 | BQ5903_RS01030 [WP_010495264_1] or thiD [WP_056971600_1] | -
PMPK: Phosphomethylpyrimidine kinase | 4-Amino-2-methyl-5-phosphomethylpyrimidine + ATP -> 2-Methyl-4-amino-5-hydroxymethylpyrimidine diphosphate + ADP | cytosol | 2.7.4.7 | BQ5903_RS01030 [WP_010495264_1] or thiD [WP_056971600_1] | -
2MAHMP: 2-Methyl-4-amino-5-hydroxymethylpyrimidine diphosphatase | 2-Methyl-4-amino-5-hydroxymethylpyrimidine diphosphate + H2O -> 4-Amino-2-methyl-5-phosphomethylpyrimidine + H+ + Phosphate | cytosol | - | BQ5903_RS09375 [WP_010498283_1] or BQ5903_RS01270 [WP_079578490_1] | -
ICHORS: Isochorismate synthase | Chorismate <-> Isochorismate | cytosol | 5.4.4.2 | - | -
IPDDI: Isopentenyl-diphosphate D-isomerase | Isopentenyl diphosphate <-> Dimethylallyl diphosphate | cytosol | 5.3.3.2 | fni [WP_010494294_1] | -
DMATT: Dimethylallyltranstransferase | Dimethylallyl diphosphate + Isopentenyl diphosphate -> Geranyl diphosphate + Diphosphate | cytosol | 2.5.1.1 | BQ5903_RS06560 [WP_010494356_1] | -
GRTT: Geranyltranstransferase | Geranyl diphosphate + Isopentenyl diphosphate -> Farnesyl diphosphate + Diphosphate | cytosol | 2.5.1.10 | BQ5903_RS06560 [WP_010494356_1] | -
OCTDPS: Octaprenyl pyrophosphate synthase | Farnesyl diphosphate + 5 Isopentenyl diphosphate -> All-trans-Octaprenyl diphosphate + 5 Diphosphate | cytosol | 2.5.1.90 | - | -
DHNAOT: 1,4-dihydroxy-2-naphthoate octaprenyltransferase | 1,4-Dihydroxy-2-naphthoate + All-trans-Octaprenyl diphosphate -> 2-Demethylmenaquinone 8 + CO2 + H+ + Diphosphate | cytosol | - | BQ5903_RS03295 [WP_079578842_1] | -
NADDP: NAD diphosphatase | H2O + NAD+ -> AMP + 2 H+ + NMN | cytosol | 3.6.1.9 | ligA [WP_079579353_1] | -
NMNAT: Nicotinamide-nucleotide adenylyltransferase | ATP + H+ + NMN -> NAD+ + Diphosphate | cytosol | 2.7.7.18 | BQ5903_RS04995 [WP_056988062_1] | -
NADK: NAD kinase | ATP + NAD+ -> ADP + H+ + NADP+ | cytosol | 2.7.1.23 | BQ5903_RS07865 [WP_079579293_1] | -
NADPPPS: NADP phosphatase | H2O + NADP+ -> NAD+ + Phosphate | cytosol | 3.1.3.- | - | -
NADS1: NAD synthase (nh3) | ATP + Deamino-NAD+ + Ammonium -> AMP + H+ + NAD+ + Diphosphate | cytosol | 6.3.1.5 | nadE [WP_010496749_1] | -
NNAM: Nicotinamidase | H2O + Nicotinamide -> Nicotinate + Ammonium | cytosol | 3.5.1.19 | BQ5903_RS08885 [WP_079579371_1] | -
OCTNLL: Octanoate non-lipoylated apo domain ligase | ATP + H+ + Octanoate (n-C8:0) -> AMP + Octanoate (protein bound) + Diphosphate | cytosol | - | BQ5903_RS11965 [WP_010495697_1] | -
LIPOS: Lipoate synthase | [4Fe-4S] iron-sulfur cluster + 2 S-Adenosyl-L-methionine + H+ + NAD+ + Octanoate (protein bound) -> [2Fe-2S] iron-sulfur cluster + 2 5'-Deoxyadenosine + 2 Fe2+ + Lipoate (protein bound) + 2 L-Methionine + NADH | cytosol | - | - | -
BTS5: Biotin synthase | [2Fe-2S] iron-sulfur cluster + S-Adenosyl-L-methionine + Dethiobiotin -> [2Fe-1S] desulfurated iron-sulfur cluster + Biotin + 5'-Deoxyadenosine + H+ + L-Methionine | cytosol | - | - | -
I2FE2SR: ISC [2Fe-2S] regeneration | [2Fe-1S] desulfurated iron-sulfur cluster + IscS with bound sulfur + IscU scaffold protein -> 4 H+ + IscS sulfur acceptor protein + IscU with bound [2Fe-2S] cluster | cytosol | - | sufU [WP_010499441_1] and BQ5903_RS06900 [WP_079579229_1] | -
ICYSDS: ISC Cysteine desulfuration | L-Cysteine + IscS sulfur acceptor protein -> L-Alanine + IscS with bound sulfur | cytosol | - | BQ5903_RS06900 [WP_079579229_1] | -
ALATA_L2: Alanine transaminase | L-Alanine + Pyridoxal 5'-phosphate -> Pyridoxamine 5'-phosphate + Pyruvate | cytosol | - | glyA [WP_010496150_1] | -
HYPOE: Hypothetical enyme | H2O + Pyridoxamine 5'-phosphate -> Phosphate + Pyridoxamine | cytosol | 3.1.3.74 | BQ5903_RS04535 [WP_010498136_1] | -
PYAM5PO: Pyridoxamine 5'-phosphate oxidase | H2O + O2 + Pyridoxamine 5'-phosphate -> Hydrogen peroxide + Ammonium + Pyridoxal 5'-phosphate | cytosol | 1.4.3.5 | - | -
ALATA_D2: D-alanine transaminase | D-Alanine + Pyridoxal 5'-phosphate -> Pyridoxamine 5'-phosphate + Pyruvate | cytosol | - | glyA [WP_010496150_1] | -
I2FE2SS2: ISC [2Fe-2S] Synthesis II | FADH2 + 2 Fe2+ + 2 IscS with bound sulfur + IscU with bound [2Fe-2S] cluster -> FAD + 6 H+ + 2 IscS sulfur acceptor protein + IscU with two bound [2Fe-2S] clusters | cytosol | - | sufU [WP_010499441_1] and BQ5903_RS06900 [WP_079579229_1] | -
I4FE4SR: ISC [4Fe-4S] Reduction | FADH2 + 2 H+ + IscU with two bound [2Fe-2S] clusters -> FAD + IscU with bound [4Fe-4S] cluster | cytosol | - | sufU [WP_010499441_1] or (sufU [WP_010499441_1] and BQ5903_RS06900 [WP_079579229_1]) | -
I4FE4ST: ISC [4Fe-4S] Transfer | 4 H+ + IscU with bound [4Fe-4S] cluster -> [4Fe-4S] iron-sulfur cluster + IscU scaffold protein | cytosol | - | sufU [WP_010499441_1] and BQ5903_RS06900 [WP_079579229_1] | -
5DOAN: 5'-deoxyadenosine nuclosidase | 5'-Deoxyadenosine + H2O -> 5'-deoxyribose + Adenine | cytosol | - | BQ5903_RS06905 [WP_010494656_1] | -
PNTK: Pantothenate kinase | ATP + (R)-Pantothenate -> D-4'-Phosphopantothenate + ADP + H+ | cytosol | 2.7.1.33 | coaA [WP_056988104_1] | -
PPNCL2: Phosphopantothenate-cysteine ligase | D-4'-Phosphopantothenate + CTP + L-Cysteine -> N-((R)-4-Phosphopantothenoyl)-L-cysteine + CMP + H+ + Diphosphate | cytosol | 6.3.2.5 | coaBC [WP_056988094_1] | -
PPCDC: Phosphopantothenoylcysteine decarboxylase | N-((R)-4-Phosphopantothenoyl)-L-cysteine + H+ -> CO2 + Pantetheine 4'-phosphate | cytosol | 4.1.1.36 | coaBC [WP_056988094_1] | -
PTPATi: Pantetheine-phosphate adenylyltransferase | ATP + H+ + Pantetheine 4'-phosphate -> Dephospho-CoA + Diphosphate | cytosol | 2.7.7.3 | coaD [WP_056971770_1] | -
DPCOAK: Dephospho-CoA kinase | ATP + Dephospho-CoA -> ADP + CoA + H+ | cytosol | 2.7.1.24 | coaE [WP_010495752_1] | -
PYDXK: Pyridoxal kinase | ATP + Pyridoxal -> ADP + H+ + Pyridoxal 5'-phosphate | cytosol | 2.7.1.35 | - | -
RBFK: Riboflavin kinase | ATP + Riboflavin -> ADP + FMN + H+ | cytosol | 2.7.1.26 | ribF [WP_079579014_1] | -
FMNAT: FMN adenylyltransferase | ATP + FMN + H+ -> FAD + Diphosphate | cytosol | 2.7.7.2 | ribF [WP_079579014_1] | -
FMNRx: FMN reductase | FMN + H+ + NADH -> Reduced FMN + NAD+ | cytosol | 1.5.1.42 | BQ5903_RS01170 [WP_079578462_1] | -
FMNRx2: FMN reductase | FMN + H+ + NADPH -> Reduced FMN + NADP+ | cytosol | 1.5.1.39 | BQ5903_RS01170 [WP_079578462_1] | -
RNMK: Ribosylnicotinamide kinase | ATP + N Ribosylnicotinamide C11H15N2O5 -> ADP + H+ + NMN | cytosol | 2.7.1.22 | BQ5903_RS05875 [WP_056971077_1] | -
SUCBZS: O-succinylbenzoate-CoA synthase | 2-Succinyl-6-hydroxy-2,4-cyclohexadiene-1-carboxylate -> H2O + O-Succinylbenzoate | cytosol | 4.2.1.113 | BQ5903_RS01525 [WP_079578550_1] | -
SUCBZL: O-succinylbenzoate-CoA ligase | ATP + CoA + O-Succinylbenzoate -> AMP + Diphosphate + O-Succinylbenzoyl-CoA | cytosol | 6.2.1.26 | BQ5903_RS02300 [WP_079578684_1] | -
NPHS: Naphthoate synthase | O-Succinylbenzoyl-CoA -> CoA + 1,4-Dihydroxy-2-naphthoate | cytosol | 4.1.3.36 | menB [WP_010498857_1] | -
TMK: Thiamine kinase | ATP + Thiamin -> ADP + H+ + Thiamin monophosphate | cytosol | 2.7.1.89 | - | -
PDXPP: Pyridoxine 5-phosphate phosphatase | H2O + Pyridoxine 5'-phosphate -> Phosphate + Pyridoxine | cytosol | 3.1.3.74 | BQ5903_RS06470 [WP_010494315_1] or BQ5903_RS04535 [WP_010498136_1] or BQ5903_RS04275 [WP_056971806_1] | -
PYDXNK: Pyridoxine kinase | ATP + Pyridoxine -> ADP + H+ + Pyridoxine 5'-phosphate | cytosol | 2.7.1.35 | - | -

Genes: BQ5903_RS09375, BQ5903_RS01270, BQ5903_RS06905, glyA, BQ5903_RS07795, BQ5903_RS11910, BQ5903_RS07070, BQ5903_RS03295, BQ5903_RS06560, BQ5903_RS06080, BQ5903_RS02745, coaE, ribF, BQ5903_RS01170, BQ5903_RS03240, BQ5903_RS10530, BQ5903_RS11390, BQ5903_RS11635, BQ5903_RS05865, BQ5903_RS01030, thiD, BQ5903_RS04535, sufU, BQ5903_RS06900, fni, ligA, BQ5903_RS07865, nadE, BQ5903_RS04995, BQ5903_RS08885, menB, BQ5903_RS11965, BQ5903_RS06470, BQ5903_RS04275, coaA, coaBC, coaD, BQ5903_RS05875, BQ5903_RS02300, BQ5903_RS01525